Pentose phosphate pathway in Lactobacillus kefiranofaciens ZW3
Subsystem of EMBL GEMs Lactobacillus kefiranofaciens ZW3, a genome-scale metabolic model of Lactobacillus kefiranofaciens ZW3. It holds 9 reactions and 7 genes.
The model file names no subsystems; reactions are grouped by the subsystem or pathway that their identifiers have in BiGG, VMH, KEGG or MetaCyc, so a group may be only a fragment of its pathway.

1. Glucose 6-phosphate dehydrogenase (G6PDH2r), EC 1.1.1.49
   D-Glucose 6-phosphate + Nicotinamide adenine dinucleotide phosphate <-> 6-phospho-D-glucono-1,5-lactone + H+ + Nicotinamide adenine dinucleotide phosphate - reduced  (cytosol)
   Genes: WP_013853614.1

2. 6-phosphogluconolactonase (PGL), EC 3.1.1.31
   6-phospho-D-glucono-1,5-lactone + H2O -> 6-Phospho-D-gluconate + H+  (cytosol)
   Genes: WP_013854478.1

3. Phosphogluconate dehydrogenase (GND), EC 1.1.1.44
   6-Phospho-D-gluconate + Nicotinamide adenine dinucleotide phosphate -> CO2 + Nicotinamide adenine dinucleotide phosphate - reduced + D-Ribulose 5-phosphate  (cytosol)
   Genes: gndA [WP_013854935_1]

4. Ribulose 5-phosphate 3-epimerase (RPE), EC 5.1.3.1
   D-Ribulose 5-phosphate <-> D-Xylulose 5-phosphate  (cytosol)
   Genes: rpe [WP_013853889_1]

5. Transketolase (TKT1), EC 2.2.1.1
   Alpha-D-Ribose 5-phosphate + D-Xylulose 5-phosphate <-> Glyceraldehyde 3-phosphate + Sedoheptulose 7-phosphate  (cytosol)

6. Transaldolase (TALA), EC 2.2.1.2
   Glyceraldehyde 3-phosphate + Sedoheptulose 7-phosphate <-> D-Erythrose 4-phosphate + D-Fructose 6-phosphate  (cytosol)

7. Transketolase (TKT2), EC 2.2.1.1
   D-Erythrose 4-phosphate + D-Xylulose 5-phosphate <-> D-Fructose 6-phosphate + Glyceraldehyde 3-phosphate  (cytosol)

8. Ribose-5-phosphate isomerase (RPI), EC 5.3.1.6
   Alpha-D-Ribose 5-phosphate <-> D-Ribulose 5-phosphate  (cytosol)
   Genes: WP_013854530.1 or WP_081462957.1

9. Glucose 6 phosphate isomerase (G6PI), EC 5.3.1.9
   D-Glucose 6-phosphate <-> Beta D glucose 6 phosphate  (cytosol)
   Genes: WP_013854395.1

Genes: WP_013853614.1, WP_013854395.1, gndA, WP_013854478.1, rpe, WP_013854530.1, WP_081462957.1